Membrane Lipid Metabolism in an organism or community that the file does not name
Subsystem of SRR9274786.asm1 (Gibbons-Lab/2021_microbiome_course_data), a genome-scale metabolic model of an organism or community that the file does not name. It holds 36 reactions and 15 genes.
The model file names no subsystems; reactions are grouped by the subsystem or pathway that their identifiers have in BiGG, VMH, KEGG or MetaCyc, so a group may be only a fragment of its pathway.

reaction | equation | compartment | EC | gene rule | PMID
Acetyl-CoA carboxylase | Acetyl-CoA + ATP + Bicarbonate => ADP + H+ + Malonyl CoA + Phosphate | cytosol | 6.4.1.2 | k141_156_17 or k141_156_18 or k141_302_18 or k141_334_14 or (k141_156_16 and k141_302_18) or (k141_156_17 and k141_74_2) or (k141_302_16 and k141_302_18) or (k141_302_18 and k141_74_16) or (k141_302_18 and k141_74_2) or (k141_302_16 and k141_302_18 and k141_74_16) | -
Malonyl-CoA-ACP transacylase | Acyl carrier protein + Malonyl CoA <=> CoA + Malonyl-[acyl-carrier protein] | cytosol | 2.3.1.-, 2.3.1.0, 2.3.1.39, 2.3.1.85, 2.3.1.86 | k141_85_134 or (k141_68_26 and k141_85_134) | -
Acyl-CoA dehydrogenase (hexanoyl-CoA) | FAD + Hexanoyl-CoA (n-C6:0CoA) <=> FADH2 + Trans-Hex-2-enoyl-CoA | cytosol | 1.3.99.3 | k141_272_19 | -
3-hydroxyacyl-CoA dehydratase (3-hydroxyhexanoyl-CoA) | (S)-3-Hydroxyhexanoyl-CoA <=> H2O + Trans-Hex-2-enoyl-CoA | cytosol | 4.2.1.17, 4.2.1.74 | k141_23_16 | -
Acyl-CoA dehydrogenase (octanoyl-CoA) | FAD + Octanoyl-CoA (n-C8:0CoA) <=> FADH2 + Trans-Oct-2-enoyl-CoA | cytosol | 1.3.3.6, 1.3.8.7, 1.3.8.8, 1.3.99.-, 1.3.99.3 | k141_272_19 | -
3-hydroxyacyl-CoA dehydratase (3-hydroxyoctanoyl-CoA) | (S)-3-Hydroxyoctanoyl-CoA <=> H2O + Trans-Oct-2-enoyl-CoA | cytosol | 4.2.1.17, 4.2.1.74 | k141_23_16 | -
Acyl-CoA dehydrogenase (decanoyl-CoA) | Decanoyl-CoA (n-C10:0CoA) + FAD <=> Trans-Dec-2-enoyl-CoA + FADH2 | cytosol | 1.3.99.3 | k141_272_19 | -
3-hydroxyacyl-CoA dehydratase (3-hydroxydecanoyl-CoA) | (S)-3-Hydroxydecanoyl-CoA <=> Trans-Dec-2-enoyl-CoA + H2O | cytosol | 4.2.1.17, 4.2.1.74 | k141_23_16 | -
Acyl-CoA dehydrogenase (dodecanoyl-CoA) | Dodecanoyl-CoA (n-C12:0CoA) + FAD <=> Trans-Dodec-2-enoyl-CoA + FADH2 | cytosol | 1.3.3.6, 1.3.8.7, 1.3.8.8, 1.3.99.-, 1.3.99.3 | k141_272_19 | -
3-hydroxyacyl-CoA dehydratase (3-hydroxydodecanoyl-CoA) | (S)-3-Hydroxydodecanoyl-CoA <=> Trans-Dodec-2-enoyl-CoA + H2O | cytosol | 4.2.1.17, 4.2.1.74 | k141_23_16 | -
Acyl-CoA dehydrogenase (tetradecanoyl-CoA) | FAD + Tetradecanoyl-CoA (n-C14:0CoA) <=> FADH2 + Trans-Tetradec-2-enoyl-CoA | cytosol | 1.3.3.6, 1.3.8.7, 1.3.8.8, 1.3.8.9, 1.3.99.-, 1.3.99.3 | k141_272_19 | -
3-cis-2-trans-enoyl-CoA isomerase | Tetradecenoyl-CoA (n-C14:1CoA) <=> Trans-Tetradec-2-enoyl-CoA | cytosol | 5.3.3.8 | k141_23_16 | -
3-hydroxyacyl-CoA dehydratase (3-hydroxytetradecanoyl-CoA) | (S)-3-Hydroxytetradecanoyl-CoA <=> H2O + Trans-Tetradec-2-enoyl-CoA | cytosol | 4.2.1.17, 4.2.1.74 | k141_23_16 | -
Acyl-CoA dehydrogenase (hexadecanoyl-CoA) | FAD + Palmitoyl-CoA (n-C16:0CoA) <=> FADH2 + Trans-Hexadec-2-enoyl-CoA | cytosol | 1.3.3.6, 1.3.8.7, 1.3.8.8, 1.3.8.9, 1.3.99.-, 1.3.99.3 | k141_272_19 | -
3-cis-2-trans-enoyl-CoA isomerase | Hexadecenoyl-CoA (n-C16:1CoA) <=> Trans-Hexadec-2-enoyl-CoA | cytosol | 5.3.3.8 | k141_23_16 | -
3-hydroxyacyl-CoA dehydratase (3-hydroxyhexadecanoyl-CoA) | (S)-3-Hydroxyhexadecanoyl-CoA <=> H2O + Trans-Hexadec-2-enoyl-CoA | cytosol | 4.2.1.17, 4.2.1.74 | k141_23_16 | -
Acyl-CoA dehydrogenase (octadecanoyl-CoA) | FAD + Stearoyl-CoA (n-C18:0CoA) <=> FADH2 + Trans-Octadec-2-enoyl-CoA | cytosol | - | k141_272_19 | -
3-cis-2-trans-enoyl-CoA isomerase | Octadecenoyl-CoA (n-C18:1CoA) <=> Trans-Octadec-2-enoyl-CoA | cytosol | 5.3.3.8 | k141_23_16 | -
3-hydroxyacyl-CoA dehydratase (3-hydroxyoctadecanoyl-CoA) | (S)-3-Hydroxyoctadecanoyl-CoA <=> H2O + Trans-Octadec-2-enoyl-CoA | cytosol | 4.2.1.134, 4.2.1.17 | k141_23_16 | -
3-hydroxyacyl-CoA dehydratase (3-hydroxybutanoyl-CoA) | (S)-3-Hydroxybutanoyl-CoA <=> Crotonoyl-CoA + H2O | cytosol | 4.2.1.150, 4.2.1.17, 4.2.1.55 | k141_23_16 | -
Acyl-CoA dehydrogenase (butanoyl-CoA) | Crotonoyl-CoA + FADH2 => Butanoyl-CoA + FAD | cytosol | - | k141_272_17 or k141_272_18 or k141_272_19 | -
Acetyl-CoA C-acyltransferase (butanoyl-CoA) (r) | Acetyl-CoA + Butanoyl-CoA <=> 3-Oxohexanoyl-CoA + CoA | cytosol | 2.3.1.16, 2.3.1.9 | - | -
Acyl-CoA dehydrogenase (butanoyl-CoA) | Butanoyl-CoA + FAD => Crotonoyl-CoA + FADH2 | cytosol | 1.3.3.6, 1.3.8.1, 1.3.8.7, 1.3.99.-, 1.3.99.3 | k141_272_19 | -
3-hydroxyacyl-CoA dehydrogenase (acetoacetyl-CoA) | (S)-3-Hydroxybutanoyl-CoA + NAD+ => Acetoacetyl-CoA + H+ + NADH | cytosol | 1.1.1.35 | k141_174_2 | -
3-hydroxyacyl-CoA dehydrogenase (3-oxohexanoyl-CoA) | (S)-3-Hydroxyhexanoyl-CoA + NAD+ => 3-Oxohexanoyl-CoA + H+ + NADH | cytosol | 1.1.1.211, 1.1.1.35 | k141_174_2 | -
3-hydroxyacyl-CoA dehydrogenase (3-oxooctanoyl-CoA) | (S)-3-Hydroxyoctanoyl-CoA + NAD+ => 3-Oxooctanoyl-CoA + H+ + NADH | cytosol | 1.1.1.211, 1.1.1.35 | k141_174_2 | -
3-hydroxyacyl-CoA dehydrogenase (3-oxodecanoyl-CoA) | (S)-3-Hydroxydecanoyl-CoA + NAD+ => 3-Oxodecanoyl-CoA + H+ + NADH | cytosol | 1.1.1.211, 1.1.1.35 | k141_174_2 | -
3-hydroxyacyl-CoA dehydrogenase (3-oxododecanoyl-CoA) | (S)-3-Hydroxydodecanoyl-CoA + NAD+ => 3-Oxododecanoyl-CoA + H+ + NADH | cytosol | 1.1.1.211, 1.1.1.35 | k141_174_2 | -
3-hydroxyacyl-CoA dehydrogenase (3-oxotetradecanoyl-CoA) | (S)-3-Hydroxytetradecanoyl-CoA + NAD+ => 3-Oxotetradecanoyl-CoA + H+ + NADH | cytosol | 1.1.1.211, 1.1.1.35 | k141_174_2 | -
Acetyl-CoA C-acyltransferase (3-oxovaleryl-CoA) | Acetyl-CoA + Propanoyl-CoA <=> 3-Ocopentanoyl-CoA + CoA | cytosol | - | - | -
3-hydroxyacyl-CoA dehydrogenase (3-hydroxyacyl-CoA dehydrogenase (3-oxovaleryl-CoA)) | 3-Ocopentanoyl-CoA + H+ + NADH <=> 3-Hydroxypentoyl-CoA + NAD+ | cytosol | - | k141_174_2 | -
3-hydroxyacyl-CoA dehydratase (3-hydroxypentanoyl-CoA) | 3-Hydroxypentoyl-CoA <=> H2O + Pent-2-enoyl-CoA | cytosol | - | k141_23_16 | -
3-hydroxyacyl-CoA dehydrogenase (3-oxohexadecanoyl-CoA) | 3-Oxohexadecanoyl-CoA + H+ + NADH <=> (S)-3-Hydroxyhexadecanoyl-CoA + NAD+ | cytosol | 1.1.1.211, 1.1.1.35 | - | -
3-hydroxyacyl-CoA dehydrogenase (3-oxohexadecanoyl-CoA) | (S)-3-Hydroxyhexadecanoyl-CoA + NAD+ => 3-Oxohexadecanoyl-CoA + H+ + NADH | cytosol | 1.1.1.211, 1.1.1.35 | k141_174_2 | -
3-hydroxyacyl-CoA dehydrogenase (3-oxooctadecanoyl-CoA), peroxisomal | 3-Oxooctadecanoyl-CoA + H+ + NADH <=> (S)-3-Hydroxyoctadecanoyl-CoA + NAD+ | cytosol | 1.1.1.35 | - | -
3-hydroxyacyl-CoA dehydrogenase (3-oxooctadecanoyl-CoA) | (S)-3-Hydroxyoctadecanoyl-CoA + NAD+ => 3-Oxooctadecanoyl-CoA + H+ + NADH | cytosol | 1.1.1.35 | k141_23_16 | -

Genes: k141_156_17, k141_156_18, k141_302_18, k141_334_14, k141_156_16, k141_74_2, k141_302_16, k141_74_16, k141_272_19, k141_272_17, k141_272_18, k141_23_16, k141_174_2, k141_85_134, k141_68_26